1160721.7 (emmamglass/ProbioticsAndWomensHealth): D-Glutamine and D-glutamate metabolism
Organism: Ruminococcus bicirculans (ex Wegman et al. 2014)
4 reactions and 5 genes.
The model file names no subsystems; reactions are grouped by the subsystem or pathway that their identifiers have in BiGG, VMH, KEGG or MetaCyc, so a group may be only a fragment of its pathway.
Identifiers like rus:RBI_I01391 are KEGG genes, often of other species, which seem to stand in for this genome's matching genes.

1. Glutamate Racemase, EC 5.1.1.3
   L-Glutamate <=> D-Glutamate  (cytosol)
   Genes: rus:RBI_I01391

2. UDP-N-acetylmuramoyl-L-alanine:D-glutamate ligase(ADP-forming), EC 6.3.2.9
   UDP-N-acetylmuramoyl-L-alanine + ATP + D-Glutamate => UDP-N-acetylmuramoyl-L-alanyl-D-glutamate + ADP + Phosphate + H+  (cytosol)
   Genes: rus:RBI_I01138

3. UDP-N-acetylmuramate:L-alanine ligase (ADP-forming), EC 6.3.2.8
   ATP + L-Alanine + UDP-MurNAc => ADP + Phosphate + H+ + UDP-N-acetylmuramoyl-L-alanine  (cytosol)
   Genes: rus:RBI_I02020 or metz:METMT2_0819

4. D-Glutamine amidohydrolase, EC 3.5.1.2, 3.5.1.35, 3.5.1.38
   D-Glutamine + H2O => NH3 + D-Glutamate  (cytosol)
   Genes: hht:F506_08165

Genes: rus:RBI_I01391, rus:RBI_I01138, rus:RBI_I02020, metz:METMT2_0819, hht:F506_08165